2098.79 (emmamglass/PATHGENN): Pentose phosphate pathway
Organism: Metamycoplasma hominis
10 reactions and 8 genes.
The model file names no subsystems; reactions are grouped by the subsystem or pathway that their identifiers have in BiGG, VMH, KEGG or MetaCyc, so a group may be only a fragment of its pathway.
Identifiers like mho:MHO_4170 are KEGG genes, often of other species, which seem to stand in for this genome's matching genes.

1. Phosphoglucomutase (rxn34262_c), EC 5.4.2.2, 5.4.2.7
   Ribose 1-phosphate ⇌ alpha-D-Ribose 5-phosphate  (cytosol)
   Genes: mho:MHO_4170 or mhyv:MHSN_01570

2. Transketolase (rxn34273_c), EC 2.2.1.1
   D-Xylulose5-phosphate + alpha-D-Ribose 5-phosphate ⇌ Sedoheptulose7-phosphate + Glyceraldehyde3-phosphate  (cytosol)
   Genes: mho:MHO_1770

3. 2-Deoxy-D-Ribose-5-Phosphate Acetaldehyde-Lyase (D-Glyceraldehyde-3-Phosphate-Forming) (rxn00784_c), EC 4.1.2.4
   deoxyribose-5-phosphate ⇌ Acetaldehyde + Glyceraldehyde3-phosphate  (cytosol)
   Genes: mhom:MLBD4_01970

4. D-Fructose 6-phosphate:D-glyceraldehyde-3-phosphate glycolaldehyde transferase (rxn27536_c), EC 2.2.1.1
   D-Xylulose5-phosphate + D-Erythrose4-phosphate ⇌ Glyceraldehyde3-phosphate + 6-O-phosphonato-beta-D-fructofuranose  (cytosol)
   Genes: mho:MHO_1770

5. 2-Deoxy-D-ribose 1-phosphate 1,5-phosphomutase (rxn01986_c), EC 5.4.2.7
   deoxyribose-1-phosphate ⇌ deoxyribose-5-phosphate  (cytosol)
   Genes: mho:MHO_4170

6. D-Ribose 1,5-phosphomutase (rxn00778_c), EC 5.4.2.2, 5.4.2.7
   Ribose 1-phosphate ⇌ ribose-5-phosphate  (cytosol)

7. 5-phosphoribose isomerase (rxn38284_c), EC 5.3.1.6
   ribose-5-phosphate ⇌ D-Ribulose5-phosphate  (cytosol)
   Genes: mho:MHO_3880

8. Erythrose-4-Phosphate Epimerase (rxn28146_c), EC 5.1.3.1
   D-Ribulose5-phosphate ⇌ D-Xylulose5-phosphate  (cytosol)
   Genes: mhom:MLBD4_02855

9. D-Xylulose 5-Phosphate D-Glyceraldehyde-3-Phosphate-Lyase (Adding Phosphate; Acetyl-Phosphate-Forming) (rxn01187_c), EC 4.1.2.22, 4.1.2.9
   D-Xylulose5-phosphate + Phosphate → Glyceraldehyde3-phosphate + H2O + Acetylphosphate  (cytosol)
   Genes: mho:MHO_3010

10. 5-phosphoribose pyrophosphorylase (rxn38273_c), EC 2.7.6.1
   ATP + ribose-5-phosphate ⇌ AMP + H+ + PRPP  (cytosol)
   Genes: mho:MHO_3550

Genes: mho:MHO_3010, mho:MHO_3880, mho:MHO_4170, mhyv:MHSN_01570, mho:MHO_3550, mhom:MLBD4_02855, mhom:MLBD4_01970, mho:MHO_1770